One subsystem of AGORA2 Bacillus subtilis QB928, a genome-scale metabolic model of Bacillus subtilis QB928, version 2.01: 5 reactions and 7 genes.

1. 8-amino-7-oxononanoate synthase, EC 2.3.1.47
   L-alanine + H+ + Pimeloyl-CoA <-> 8-Amino-7-oxononanoate + CO2 + CoA  (cytosol)
   Genes: B657_RS15930

2. adenosylmethionine-8-amino-7-oxononanoate transaminase, EC 2.6.1.62
   8-Amino-7-oxononanoate + S-Adenosyl-L-methionine <-> S-Adenosyl-4-methylthio-2-oxobutanoate + 7,8-Diaminononanoate  (cytosol)
   Genes: B657_RS15935

3. dethiobiotin synthase, EC 6.3.3.3
   ATP + CO2 + 7,8-Diaminononanoate -> ADP + Dethiobiotin + 3 H+ + phosphate  (cytosol)
   Genes: B657_RS15925

4. Biotin synthase, EC 2.8.1.6
   S-Adenosyl-L-methionine + Dethiobiotin + Sulfur -> Biotin + 5-Deoxyadenosine + H+ + L-methionine  (cytosol)
   Genes: B657_RS15920

5. biotin-carboxyl-carrier-protein:carbon-dioxide ligase (ADP-forming)
   Holocarboxylase (biotin covalent bound to Lys residue of apoC) + ATP + Bicarbonate -> ADP + Carboxybiotin-carboxyl-carrier protein + H+ + phosphate  (cytosol)
   Genes: B657_RS13205 and B657_RS12200 and unknown gene and B657_RS13200

Genes: B657_RS15935, B657_RS15930, B657_RS13205, B657_RS12200, B657_RS13200, B657_RS15920, B657_RS15925

Subsystem: Biotin metabolism